A KEGG organism pathway
Organism: Acinetobacter sp. C32I
Genes are placed on KEGG's reference pathway by orthology. The organism may not use every step.
Only part of this genome's gene assignments is listed here.

## Reactions
- 4-Maleylacetoacetate <=> 4-Fumarylacetoacetate (R03181, EC 5.2.1.2). Catalysed by maleylacetoacetate isomerase: maiA (NDN13_03395).

Name of this pathway: Styrene degradation - Acinetobacter sp. C32I
KEGG pathway accx00643
Class: Metabolism > Xenobiotics biodegradation and metabolism
